# Metabolic pathways - Roseateles amylovorans (part 7 of 8)
KEGG pathway roi01100
Organism: Roseateles amylovorans (Prokaryotes > Bacteria > Betaproteobacteria > Roseateles)
The steps and any description are KEGG's general ones. This genome's genes are matched to them by orthology.
Only part of this genome's gene assignments is listed here.

[Further reactions]
D-Lysine <=> 6-Amino-2-oxohexanoate. D-Lysine + 2-Oxo acid <=> 6-Amino-2-oxohexanoate + D-Amino acid (R02851, EC 2.6.1.21). Catalysed by D-alanine transaminase: N4261_23785.
L-Pipecolate <=> Delta1-Piperideine-2-carboxylate. L-Pipecolate + NAD+ <=> Delta1-Piperideine-2-carboxylate + NADH + H+ (R02201, EC 1.5.1.1). Catalysed by 1-piperideine-2-carboxylate/1-pyrroline-2-carboxylate reductase [NAD(P)H]: N4261_19955.
L-Serine <=> Dehydroalanine. L-Serine <=> Dehydroalanine + H2O (R00590, EC 4.3.1.17). Catalysed by L-serine dehydratase: N4261_17530; L-serine/L-threonine ammonia-lyase: N4261_05355.
L-Serine <=> L-Cysteine. L-Serine + Hydrogen sulfide <=> L-Cysteine + H2O (R00891, EC 4.2.1.22). Catalysed by cystathionine beta-synthase: N4261_00285.
L-Serine <=> 5,10-Methylenetetrahydromethanopterin. L-Serine + 5,6,7,8-Tetrahydromethanopterin <=> 5,10-Methylenetetrahydromethanopterin + Glycine + H2O (R09099, EC 2.1.2.1). Catalysed by glycine hydroxymethyltransferase: N4261_10715.
D-Glycerate <=> 2-Hydroxy-3-oxopropanoate. D-Glycerate + NAD+ <=> 2-Hydroxy-3-oxopropanoate + NADH + H+ (R01745, EC 1.1.1.60). Catalysed by 2-hydroxy-3-oxopropionate reductase: glxR (N4261_21410).
D-Glycerate <=> 2-Hydroxy-3-oxopropanoate. D-Glycerate + NADP+ <=> 2-Hydroxy-3-oxopropanoate + NADPH + H+ (R01747, EC 1.1.1.60). Catalysed by 2-hydroxy-3-oxopropionate reductase: glxR.
Chitin <=> N-Acetyl-D-glucosamine. Chitin + H2O <=> N-Acetyl-D-glucosamine + Chitin (R01206, EC 3.2.1.14). Catalysed by chitinase: N4261_09755, N4261_09760, N4261_13195.
N-Acetyl-D-glucosamine <=> N-Acetyl-alpha-D-glucosamine 1-phosphate. N-Acetyl-D-glucosamine + ATP <=> N-Acetyl-alpha-D-glucosamine 1-phosphate + ADP (R08968, EC 2.7.1.162, 2.7.1.-). Catalysed by N-acetylmuramate 1-kinase: N4261_24605.
Chitin <=> Chitobiose. Chitin + H2O <=> Chitobiose + Chitin (R02334, EC 3.2.1.14). Catalysed by chitinase: N4261_09755, N4261_09760, N4261_13195.
Chitobiose <=> N-Acetyl-D-glucosamine. Chitobiose + H2O <=> 2 N-Acetyl-D-glucosamine (R00022, EC 3.2.1.52). Catalysed by beta-N-acetylhexosaminidase: nagZ (N4261_02890), nagZ (N4261_21835).
Uroporphyrinogen I <=> Coproporphyrinogen I. Uroporphyrinogen I <=> Coproporphyrinogen I + 4 CO2 (R04972, EC 4.1.1.37). Catalysed by uroporphyrinogen decarboxylase: hemE.
Protoporphyrin <=> Magnesium protoporphyrin. ATP + Protoporphyrin + Magnesium cation + H2O <=> ADP + Orthophosphate + Magnesium protoporphyrin + 2 H+ (R03877, EC 6.6.1.1). Catalysed by magnesium chelatase subunit H: N4261_01085; magnesium chelatase subunit D: N4261_01150; magnesium chelatase subunit I: bchI (N4261_01145).
Magnesium protoporphyrin <=> Magnesium protoporphyrin monomethyl ester. S-Adenosyl-L-methionine + Magnesium protoporphyrin <=> S-Adenosyl-L-homocysteine + Magnesium protoporphyrin monomethyl ester (R04237, EC 2.1.1.11). Catalysed by magnesium-protoporphyrin O-methyltransferase: bchM (N4261_01075).
Links NADPH + Magnesium protoporphyrin monomethyl ester and NADP+ + Divinylprotochlorophyllide. Magnesium protoporphyrin monomethyl ester + 3 NADPH + 3 H+ + 3 Oxygen <=> Divinylprotochlorophyllide + 3 NADP+ + 5 H2O (R10068, EC 1.14.13.81). Catalysed by magnesium-protoporphyrin IX monomethyl ester (oxidative) cyclase: acsF (N4261_01050).
Chlorophyllide <=> Chlorophyll a. Chlorophyllide + Phytyl diphosphate <=> Chlorophyll a + Diphosphate (R06284, EC 2.5.1.62). Catalysed by chlorophyll/bacteriochlorophyll a synthase: chlG (N4261_01115).
Protochlorophyllide <=> Chlorophyllide. Chlorophyllide + Oxidized ferredoxin + 2 ADP + 2 Orthophosphate <=> Protochlorophyllide + Reduced ferredoxin + 2 ATP + 2 H2O (R06282, EC 1.3.7.7). Catalysed by light-independent protochlorophyllide reductase subunit L: bchL (N4261_01080); light-independent protochlorophyllide reductase subunit N: N4261_01095; light-independent protochlorophyllide reductase subunit B: bchB (N4261_01090).
Divinylprotochlorophyllide <=> Protochlorophyllide. Divinylprotochlorophyllide + NADPH + H+ <=> Protochlorophyllide + NADP+ (R06896, EC 1.3.1.75). Catalysed by divinyl chlorophyllide a 8-vinyl-reductase: N4261_01175.
Heme <=> Heme O. Heme + H2O + trans,trans-Farnesyl diphosphate <=> Heme O + Diphosphate (R07411, EC 2.5.1.141). Catalysed by heme o synthase: cyoE (N4261_22220).
Heme O <=> Heme A. Heme O + H2O + 2 Acceptor <=> Heme A + 2 Reduced acceptor (R07412, EC 1.17.99.9). Catalysed by heme a synthase: N4261_22225.
L-Proline <=> 1-Pyrroline-2-carboxylate. L-Proline + NAD+ <=> 1-Pyrroline-2-carboxylate + NADH + H+ (R01246, EC 1.5.1.1). Catalysed by 1-piperideine-2-carboxylate/1-pyrroline-2-carboxylate reductase [NAD(P)H]: N4261_19955.
L-Proline <=> 1-Pyrroline-2-carboxylate. L-Proline + NADP+ <=> 1-Pyrroline-2-carboxylate + NADPH + H+ (R01249, EC 1.5.1.1). Catalysed by 1-piperideine-2-carboxylate/1-pyrroline-2-carboxylate reductase [NAD(P)H]: N4261_19955.
L-Proline <=> Hydroxyproline. L-Proline + 2-Oxoglutarate + Oxygen <=> Hydroxyproline + Succinate + CO2 (R01252, EC 1.14.11.2). Catalysed by prolyl 4-hydroxylase: N4261_15555.
Hydroxyproline <=> L-1-Pyrroline-3-hydroxy-5-carboxylate. Hydroxyproline + NAD+ <=> L-1-Pyrroline-3-hydroxy-5-carboxylate + NADH + H+ (R03291, EC 1.5.1.2). Catalysed by pyrroline-5-carboxylate reductase: proC.
Hydroxyproline <=> L-1-Pyrroline-3-hydroxy-5-carboxylate. Hydroxyproline + NADP+ <=> L-1-Pyrroline-3-hydroxy-5-carboxylate + NADPH + H+ (R03293, EC 1.5.1.2). Catalysed by pyrroline-5-carboxylate reductase: proC.
alpha-D-Ribose 1-phosphate <=> D-Ribose 5-phosphate (R01057, EC 5.4.2.2). Catalysed by phosphoglucomutase: pgm.
UMP <=> UTP. UTP + H2O <=> UMP + Diphosphate (R00662, EC 3.6.1.-). Catalysed by nucleoside triphosphate pyrophosphatase: N4261_08435.
UMP <=> Uridine. UMP + H2O <=> Uridine + Orthophosphate (R00963, EC 3.1.3.5). Catalysed by 5'-nucleotidase: N4261_05085, N4261_11125; 5'/3'-nucleotidase: surE.
UMP <=> Uracil. UMP + Diphosphate <=> Uracil + 5-Phospho-alpha-D-ribose 1-diphosphate (R00966, EC 2.4.2.9). Catalysed by uracil phosphoribosyltransferase: upp (N4261_17775); pyrimidine operon attenuation protein / uracil phosphoribosyltransferase: pyrR (N4261_22345).
Thiamin diphosphate <=> Thiamin monophosphate. Thiamin diphosphate + H2O <=> Thiamin monophosphate + Orthophosphate (R00615, EC 3.6.1.-). Catalysed by ribosome biogenesis GTPase / thiamine phosphate phosphatase: rsgA.
Thiamin diphosphate <=> Thiamin triphosphate. Thiamin diphosphate + ADP <=> Thiamin triphosphate + AMP (R11319, EC 2.7.4.3). Catalysed by adenylate kinase: adk.
1-Phosphatidyl-D-myo-inositol <=> Inositol 1-phosphate. 1-Phosphatidyl-D-myo-inositol + H2O <=> Inositol 1-phosphate + 1,2-Diacyl-sn-glycerol (R03332, EC 3.1.4.3). Catalysed by phospholipase C: N4261_25300.
Inositol 1-phosphate <=> myo-Inositol. Inositol 1-phosphate + H2O <=> myo-Inositol + Orthophosphate (R01185, EC 3.1.3.25). Catalysed by myo-inositol-1(or 4)-monophosphatase: N4261_03835, N4261_11145.
Menaquinone <=> Menaquinol. Menaquinone + H+ + NADH <=> Menaquinol + NAD+ (R02964, EC 1.6.5.2). Catalysed by NAD(P)H dehydrogenase (quinone): N4261_06705.
2-Polyprenyl-6-methoxy-1,4-benzoquinone <=> 2-Polyprenyl-3-methyl-6-methoxy-1,4-benzoquinone. 2-Polyprenyl-6-methoxy-1,4-benzoquinone + S-Adenosyl-L-methionine <=> 2-Polyprenyl-3-methyl-6-methoxy-1,4-benzoquinone + S-Adenosyl-L-homocysteine (R08774). Catalysed by demethylmenaquinone methyltransferase / 2-methoxy-6-polyprenyl-1,4-benzoquinol methylase: ubiE.
2-Polyprenyl-3-methyl-6-methoxy-1,4-benzoquinone <=> 2-Polyprenyl-3-methyl-5-hydroxy-6-methoxy-1,4-benzoquinone. 2-Polyprenyl-3-methyl-6-methoxy-1,4-benzoquinone + Reduced acceptor + Oxygen <=> 2-Polyprenyl-3-methyl-5-hydroxy-6-methoxy-1,4-benzoquinone + Acceptor + H2O (R08775, EC 1.14.13.-). Catalysed by 3-demethoxyubiquinol 3-hydroxylase: coq7.
Links Ubiquinol and Ubiquinone. 2 Ubiquinol + Oxygen + 8 H+ <=> 2 Ubiquinone + 2 H2O + 8 H+ (R11335, EC 7.1.1.3). Catalysed by cytochrome o ubiquinol oxidase subunit II: cyoA (N4261_20495); cytochrome o ubiquinol oxidase subunit I: cyoB (N4261_20490).
meso-2,6-Diaminoheptanedioate <=> UDP-N-acetylmuramoyl-L-alanyl-gamma-D-glutamyl-meso-2,6-diaminopimelate. ATP + UDP-N-acetylmuramoyl-L-alanyl-D-glutamate + meso-2,6-Diaminoheptanedioate <=> ADP + Orthophosphate + UDP-N-acetylmuramoyl-L-alanyl-gamma-D-glutamyl-meso-2,6-diaminopimelate (R02788, EC 6.3.2.13). Catalysed by UDP-N-acetylmuramoyl-L-alanyl-D-glutamate--2,6-diaminopimelate ligase: N4261_20230.
UDP-N-acetylmuramoyl-L-alanyl-gamma-D-glutamyl-meso-2,6-diaminopimelate <=> UDP-N-acetylmuramoyl-L-alanyl-D-glutamyl-6-carboxy-L-lysyl-D-alanyl-D-alanine. ATP + UDP-N-acetylmuramoyl-L-alanyl-gamma-D-glutamyl-meso-2,6-diaminopimelate + D-Alanyl-D-alanine <=> ADP + Orthophosphate + UDP-N-acetylmuramoyl-L-alanyl-D-glutamyl-6-carboxy-L-lysyl-D-alanyl-D-alanine (R04617, EC 6.3.2.10). Catalysed by UDP-N-acetylmuramoyl-tripeptide--D-alanyl-D-alanine ligase: murF (N4261_20225).
UDP-N-acetylmuramoyl-L-alanyl-D-glutamyl-6-carboxy-L-lysyl-D-alanyl-D-alanine <=> Undecaprenyl-diphospho-N-acetylmuramoyl-L-alanyl-D-glutamyl-meso-2,6-diaminopimeloyl-D-alanyl-D-alanine. UDP-N-acetylmuramoyl-L-alanyl-D-glutamyl-6-carboxy-L-lysyl-D-alanyl-D-alanine + di-trans,poly-cis-Undecaprenyl phosphate <=> UMP + Undecaprenyl-diphospho-N-acetylmuramoyl-L-alanyl-D-glutamyl-meso-2,6-diaminopimeloyl-D-alanyl-D-alanine (R05630, EC 2.7.8.13). Catalysed by phospho-N-acetylmuramoyl-pentapeptide-transferase: mraY (N4261_20220).
Undecaprenyl-diphospho-N-acetylmuramoyl-L-alanyl-D-glutamyl-meso-2,6-diaminopimeloyl-D-alanyl-D-alanine <=> Undecaprenyl-diphospho-N-acetylmuramoyl-(N-acetylglucosamine)-L-alanyl-D-glutamyl-meso-2,6-diaminopimeloyl-D-alanyl-D-alanine. Undecaprenyl-diphospho-N-acetylmuramoyl-L-alanyl-D-glutamyl-meso-2,6-diaminopimeloyl-D-alanyl-D-alanine + UDP-N-acetyl-alpha-D-glucosamine <=> Undecaprenyl-diphospho-N-acetylmuramoyl-(N-acetylglucosamine)-L-alanyl-D-glutamyl-meso-2,6-diaminopimeloyl-D-alanyl-D-alanine + UDP (R05032, EC 2.4.1.227). Catalysed by UDP-N-acetylglucosamine--N-acetylmuramyl-(pentapeptide) pyrophosphoryl-undecaprenol N-acetylglucosamine transferase: murG (N4261_20205).
UDP-glucose <=> alpha,alpha'-Trehalose 6-phosphate. UDP-glucose + alpha-D-Glucose 6-phosphate <=> UDP + alpha,alpha'-Trehalose 6-phosphate (R02737, EC 2.4.1.15). Catalysed by trehalose 6-phosphate synthase: N4261_12015.
Cellobiose <=> D-Glucose. Cellobiose + H2O <=> 2 D-Glucose (R00306, EC 3.2.1.21). Catalysed by beta-glucosidase: N4261_12880, N4261_13140, N4261_24500.
Cellulose <=> Cellodextrin. Cellulose + H2O <=> Cellulose + Cellodextrin (R11307, EC 3.2.1.4). Catalysed by endoglucanase: N4261_12805, N4261_12980, N4261_13030, N4261_13115, N4261_23530.
Cellodextrin <=> Cellobiose. Cellodextrin + (n-2) H2O <=> (n-2) D-Glucose + Cellobiose (R02887, EC 3.2.1.21). Catalysed by beta-glucosidase: N4261_12880, N4261_13140, N4261_24500.
Cellodextrin <=> Cellobiose (R11308, EC 3.2.1.4). Catalysed by endoglucanase: N4261_12805, N4261_12980, N4261_13030, N4261_13115, N4261_23530.
beta-D-Glucoside <=> D-Glucose. beta-D-Glucoside + H2O <=> D-Glucose + ROH (R03527, EC 3.2.1.21). Catalysed by beta-glucosidase: N4261_12880, N4261_13140, N4261_24500.
D-Glucarate <=> 5-Dehydro-4-deoxy-D-glucarate. D-Glucarate <=> 5-Dehydro-4-deoxy-D-glucarate + H2O (R02752, EC 4.2.1.40). Catalysed by glucarate dehydratase: gudD (N4261_21425).
5-Dehydro-4-deoxy-D-glucarate <=> 2,5-Dioxopentanoate. 5-Dehydro-4-deoxy-D-glucarate <=> 2,5-Dioxopentanoate + H2O + CO2 (R02279, EC 4.2.1.41). Catalysed by 5-dehydro-4-deoxyglucarate dehydratase: kdgD (N4261_04380).
2,5-Dioxopentanoate <=> 2-Oxoglutarate. 2,5-Dioxopentanoate + NAD+ + H2O <=> 2-Oxoglutarate + NADH + H+ (R11768, EC 1.2.1.-). Catalysed by alpha-ketoglutaric semialdehyde dehydrogenase: N4261_04385.
5-Dehydro-4-deoxy-D-glucarate <=> 2-Hydroxy-3-oxopropanoate. 5-Dehydro-4-deoxy-D-glucarate <=> Pyruvate + 2-Hydroxy-3-oxopropanoate (R02754, EC 4.1.2.20). Catalysed by 2-dehydro-3-deoxyglucarate aldolase: garL.
D-Glucarate <=> 2-Dehydro-3-deoxy-D-glucarate. D-Glucarate <=> 2-Dehydro-3-deoxy-D-glucarate + H2O (R08056, EC 4.2.1.40). Catalysed by glucarate dehydratase: gudD.
2-Dehydro-3-deoxy-L-arabinonate <=> 2,5-Dioxopentanoate. 2-Dehydro-3-deoxy-L-arabinonate <=> 2,5-Dioxopentanoate + H2O (R02278, EC 4.2.1.43). Catalysed by 2-keto-3-deoxy-L-arabinonate dehydratase: N4261_12725.
L-Arabinono-1,4-lactone <=> L-Arabinonate. L-Arabinono-1,4-lactone + H2O <=> L-Arabinonate (R02526, EC 3.1.1.15). Catalysed by L-arabinonolactonase: N4261_12715.
L-Arabinonate <=> 2-Dehydro-3-deoxy-L-arabinonate. L-Arabinonate <=> 2-Dehydro-3-deoxy-L-arabinonate + H2O (R02522, EC 4.2.1.25). Catalysed by L-arabonate dehydrase: N4261_12795.
O-Succinyl-L-homoserine <=> L-Homocysteine. O-Succinyl-L-homoserine + Hydrogen sulfide <=> L-Homocysteine + Succinate (R01288, EC 2.5.1.-). Catalysed by O-succinylhomoserine sulfhydrylase: N4261_10360.
4-Hydroxybenzoyl-CoA <=> 4-Hydroxybenzoate. 4-Hydroxybenzoyl-CoA + H2O <=> 4-Hydroxybenzoate + CoA (R01301, EC 3.1.2.23). Catalysed by 4-hydroxybenzoyl-CoA thioesterase: N4261_18140.
Phenylacetyl-CoA <=> Phenylacetic acid. Phenylacetyl-CoA + H2O <=> Phenylacetic acid + CoA (R09840, EC 3.1.2.-). Catalysed by acyl-CoA thioesterase: paaI (N4261_08590).
L-Formylkynurenine <=> Formylanthranilate. L-Formylkynurenine + H2O <=> Formylanthranilate + L-Alanine (R03936, EC 3.7.1.3). Catalysed by kynureninase: kynU.
Formylanthranilate <=> Anthranilate. Formylanthranilate + H2O <=> Formate + Anthranilate (R00988, EC 3.5.1.9). Catalysed by arylformamidase: kynB.
Anthranilate <=> L-Kynurenine. L-Kynurenine + H2O <=> Anthranilate + L-Alanine (R00987, EC 3.7.1.3). Catalysed by kynureninase: kynU.
3-Hydroxyanthranilate <=> Cinnavalininate. 2 3-Hydroxyanthranilate + 4 Oxygen <=> Cinnavalininate + 2 Superoxide + 2 Hydrogen peroxide + 2 H+ (R02670, EC 1.11.1.21, 1.11.1.6). Catalysed by catalase: N4261_00765, N4261_12040; catalase-peroxidase: katG.
Nicotinate D-ribonucleotide <=> Nicotinate. Nicotinate D-ribonucleotide + Diphosphate + ADP + Orthophosphate <=> Nicotinate + 5-Phospho-alpha-D-ribose 1-diphosphate + ATP + H2O + H+ (R01724, EC 6.3.4.21). Catalysed by nicotinate phosphoribosyltransferase: pncB (N4261_05625), pncB (N4261_05960).
Nicotinate D-ribonucleotide <=> Nicotinate D-ribonucleoside. Nicotinate D-ribonucleotide + H2O <=> Nicotinate D-ribonucleoside + Orthophosphate (R03346, EC 3.1.3.5). Catalysed by 5'-nucleotidase: N4261_05085, N4261_11125; 5'/3'-nucleotidase: surE.
Nicotinate D-ribonucleoside <=> Nicotinate. Nicotinate D-ribonucleoside + Orthophosphate <=> Nicotinate + alpha-D-Ribose 1-phosphate + H+ (R02295, EC 2.4.2.1). Catalysed by purine-nucleoside phosphorylase: N4261_16505.
NAD+ <=> NADP+. ATP + NAD+ <=> ADP + NADP+ (R00104, EC 2.7.1.23). Catalysed by NAD+ kinase: N4261_20930.
NAD+ <=> NADP+. NADPH + NAD+ + H+ <=> NADP+ + NADH + H+ (R13176, EC 7.1.1.1). Catalysed by proton-translocating NAD(P)+ transhydrogenase subunit alpha: N4261_24870, N4261_24875; proton-translocating NAD(P)+ transhydrogenase subunit beta: N4261_24865.
dGDP <=> dGTP. dGTP + Pyruvate <=> dGDP + Phosphoenolpyruvate (R01858, EC 2.7.1.40). Catalysed by pyruvate kinase: pyk.
dGDP <=> dGMP. ATP + dGMP <=> ADP + dGDP (R02090, EC 2.7.4.8). Catalysed by guanylate kinase: gmk.
4-Methyl-2-oxopentanoate <=> L-Leucine. L-Leucine + H2O + NAD+ <=> 4-Methyl-2-oxopentanoate + Ammonia + NADH + H+ (R01088, EC 1.4.1.9). Catalysed by leucine dehydrogenase: N4261_10995.
L-Alanine <=> D-Alanine (R00401, EC 5.1.1.1). Catalysed by alanine racemase: alr (N4261_01585).
Formate <=> CO2. Formate + NAD+ <=> H+ + CO2 + NADH (R00519, EC 1.17.1.9). Catalysed by formate dehydrogenase major subunit: fdnG (N4261_08490); formate dehydrogenase iron-sulfur subunit: fdxH (N4261_08495).
D-Arginine <=> 5-Guanidino-2-oxopentanoate. D-Arginine + 2-Oxo acid <=> 5-Guanidino-2-oxopentanoate + D-Amino acid (R02924, EC 2.6.1.21). Catalysed by D-alanine transaminase: N4261_23785.
Indole <=> L-Tryptophan. L-Serine + Indole <=> L-Tryptophan + H2O (R00674, EC 4.2.1.20). Catalysed by tryptophan synthase alpha chain: trpA; tryptophan synthase beta chain: trpB.
Pyridoxal phosphate <=> Pyridoxamine phosphate. Pyridoxamine phosphate + H2O + Oxygen <=> Pyridoxal phosphate + Ammonia + Hydrogen peroxide (R00277, EC 1.4.3.5). Catalysed by pyridoxamine 5'-phosphate oxidase: pdxH.
D-Glucono-1,5-lactone <=> D-Glucose. D-Glucose + Ubiquinone <=> D-Glucono-1,5-lactone + Ubiquinol (R06620, EC 1.1.5.2). Catalysed by quinoprotein glucose dehydrogenase: N4261_04005.
D-Gluconic acid <=> 6-Phospho-D-gluconate. ATP + D-Gluconic acid <=> ADP + 6-Phospho-D-gluconate (R01737, EC 2.7.1.12). Catalysed by gluconokinase: N4261_17585.
2-Dehydro-3-deoxy-D-gluconate <=> (4S)-4,6-Dihydroxy-2,5-dioxohexanoate. 2-Dehydro-3-deoxy-D-gluconate + NAD+ <=> (4S)-4,6-Dihydroxy-2,5-dioxohexanoate + NADH + H+ (R01542, EC 1.1.1.127). Catalysed by 2-dehydro-3-deoxy-D-gluconate 5-dehydrogenase: kduD (N4261_21480).
O-Phospho-L-serine <=> L-Cysteine. O-Phospho-L-serine + Hydrogen sulfide <=> L-Cysteine + Orthophosphate (R07274, EC 2.5.1.47). Catalysed by cysteine synthase: cysK.
Thymine <=> Thymidine. Thymidine + Orthophosphate <=> Thymine + 2-Deoxy-D-ribose 1-phosphate (R01570, EC 2.4.2.4). Catalysed by thymidine phosphorylase: deoA (N4261_16495).
Thymidine <=> dTMP. ATP + Thymidine <=> ADP + dTMP (R01567, EC 2.7.1.21). Catalysed by thymidine kinase: N4261_03200.
dTTP <=> dTMP. dTTP + H2O <=> dTMP + Diphosphate (R11323, EC 3.6.1.-). Catalysed by nucleoside triphosphate pyrophosphatase: N4261_08435.
Thymidine <=> dTMP. dTMP + H2O <=> Thymidine + Orthophosphate (R01569, EC 3.1.3.5, 3.1.3.89). Catalysed by 5'-nucleotidase: N4261_05085, N4261_11125; 5'/3'-nucleotidase: surE; 5'-nucleotidase: N4261_12990.
7,8-Diaminononanoate <=> 8-Amino-7-(carboxyamino)nonanoate. 7,8-Diaminononanoate + CO2 <=> 8-Amino-7-(carboxyamino)nonanoate (R12933, EC 6.3.3.3). Catalysed by dethiobiotin synthetase: bioD.
Pimeloyl-CoA <=> 6-Carboxyhex-2-enoyl-CoA. Pimeloyl-CoA + NAD+ <=> 6-Carboxyhex-2-enoyl-CoA + NADH + H+ (R05311, EC 1.3.1.62). Catalysed by pimeloyl-CoA dehydrogenase large subunit: N4261_15195; pimeloyl-CoA dehydrogenase small subunit: N4261_15200.
3-Hydroxypimeloyl-CoA <=> 3-Oxopimeloyl-CoA. 3-Hydroxypimeloyl-CoA + NAD+ <=> 3-Oxopimeloyl-CoA + NADH + H+ (R05305, EC 1.1.1.35). Catalysed by 3-hydroxyacyl-CoA dehydrogenase: N4261_19600, N4261_20395.
3-Oxopimeloyl-CoA <=> Glutaryl-CoA. 3-Oxopimeloyl-CoA + CoA <=> Glutaryl-CoA + Acetyl-CoA (R05586, EC 2.3.1.16). Catalysed by acetyl-CoA acyltransferase: N4261_19595, N4261_20390.
Urea <=> HCO3-. Urea + 2 H2O <=> HCO3- + 2 Ammonia (R13420, EC 3.5.1.5). Catalysed by urease subunit alpha: ureC (N4261_06670); urease subunit beta: N4261_06665; urease subunit gamma: ureA (N4261_06655).
HCO3- <=> CO2. HCO3- + H+ <=> CO2 + H2O (R10092, EC 4.2.1.1). Catalysed by carbonic anhydrase: can (N4261_04815); carbonic anhydrase: N4261_20280; carbonic anhydrase: N4261_16070.
Maltose <=> D-Glucose. Amylose + n D-Glucose <=> n Maltose (R05196, EC 2.4.1.25). Catalysed by 4-alpha-glucanotransferase: malQ.
S-Adenosyl-L-homocysteine <=> S-Inosyl-L-homocysteine. S-Adenosyl-L-homocysteine + H2O <=> S-Inosyl-L-homocysteine + Ammonia (R00193, EC 3.5.4.28). Catalysed by 5-methylthioadenosine/S-adenosylhomocysteine deaminase: N4261_10130.
Tetrahydrobiopterin <=> 7,8-Dihydrobiopterin. Tetrahydrobiopterin + NADP+ <=> 7,8-Dihydrobiopterin + NADPH + H+ (R11765, EC 1.5.1.3). Catalysed by dihydrofolate reductase: N4261_10885.
L-Ornithine <=> L-Proline. L-Ornithine <=> L-Proline + Ammonia (R00671, EC 4.3.1.12). Catalysed by ornithine cyclodeaminase: N4261_05945.
O-Acetyl-L-serine <=> S-Sulfo-L-cysteine. O-Acetyl-L-serine + Thiosulfate <=> S-Sulfo-L-cysteine + Acetate (R03132, EC 2.5.1.144). Catalysed by S-sulfo-L-cysteine synthase (O-acetyl-L-serine-dependent): cysM (N4261_14510).
Naringenin <=> Naringenin 7-O-beta-D-glucoside. Naringenin 7-O-beta-D-glucoside + H2O <=> Naringenin + beta-D-Glucose (R13081, EC 3.2.1.21). Catalysed by beta-glucosidase: N4261_12880, N4261_13140, N4261_24500.
1-Hydroxy-1,2-dihydrolycopene <=> 3,4-Dihydroanhydrorhodovibrin. 1-Hydroxy-1,2-dihydrolycopene + S-Adenosyl-L-methionine <=> 3,4-Dihydroanhydrorhodovibrin + S-Adenosyl-L-homocysteine (R07527, EC 2.1.1.210). Catalysed by demethylspheroidene O-methyltransferase: N4261_01195.
3,4-Dihydroanhydrorhodovibrin <=> 3',4'-Dihydrorhodovibrin. 3,4-Dihydroanhydrorhodovibrin + H2O <=> 3',4'-Dihydrorhodovibrin (R07528, EC 4.2.1.131). Catalysed by carotenoid 1,2-hydratase: N4261_01180.
3',4'-Dihydrorhodovibrin <=> 3,4,3',4'-Tetrahydrospirilloxanthin. 3',4'-Dihydrorhodovibrin + S-Adenosyl-L-methionine <=> 3,4,3',4'-Tetrahydrospirilloxanthin + S-Adenosyl-L-homocysteine (R07529, EC 2.1.1.210). Catalysed by demethylspheroidene O-methyltransferase: N4261_01195.
(S)-4-Hydroxymandelonitrile <=> Dhurrin. Dhurrin + H2O <=> (S)-4-Hydroxymandelonitrile + beta-D-Glucose (R10035, EC 3.2.1.21). Catalysed by beta-glucosidase: N4261_12880, N4261_13140, N4261_24500.
N-Acylsphingosine <=> Glucosylceramide. Glucosylceramide + H2O <=> D-Glucose + N-Acylsphingosine (R01498, EC 3.2.1.45). Catalysed by glucosylceramidase: N4261_13080.
Reduced FMN <=> FMN. Reduced FMN + NADP+ <=> FMN + NADPH + H+ (R05706, EC 1.5.1.38). Catalysed by FMN reductase: ssuE.
Reduced FMN <=> Dimethylbenzimidazole. Reduced FMN + Oxygen <=> Dimethylbenzimidazole + D-Erythrose 4-phosphate + H2O (R09083, EC 1.13.11.79). Catalysed by 5,6-dimethylbenzimidazole synthase: bluB (N4261_21040).
Reduced FMN <=> Prenylated FMNH2. Dimethylallyl phosphate + Reduced FMN <=> Prenylated FMNH2 + Orthophosphate (R11225, EC 2.5.1.129). Catalysed by flavin prenyltransferase: N4261_22720.
S-(Hydroxymethyl)glutathione <=> S-Formylglutathione. S-(Hydroxymethyl)glutathione + NAD+ <=> S-Formylglutathione + NADH + H+ (R06983, EC 1.1.1.284). Catalysed by S-(hydroxymethyl)glutathione dehydrogenase / alcohol dehydrogenase: N4261_13240.
S-Formylglutathione <=> Formate. S-Formylglutathione + H2O <=> Formate + Glutathione (R00527, EC 3.1.2.12). Catalysed by S-formylglutathione hydrolase: fghA (N4261_02330).
Molybdoenzyme molybdenum cofactor <=> Guanylyl molybdenum cofactor. Molybdoenzyme molybdenum cofactor + GTP <=> Guanylyl molybdenum cofactor + Diphosphate (R11581, EC 2.7.7.77). Catalysed by molybdenum cofactor guanylyltransferase: mobA (N4261_08565).
Molybdoenzyme molybdenum cofactor <=> Cytidylyl molybdenum cofactor. Molybdoenzyme molybdenum cofactor + CTP <=> Cytidylyl molybdenum cofactor + Diphosphate (R11582, EC 2.7.7.76). Catalysed by molybdenum cofactor cytidylyltransferase: N4261_10775.
5-Oxoproline <=> L-Glutamate. ATP + 5-Oxoproline + 2 H2O <=> ADP + Orthophosphate + L-Glutamate (R00251, EC 3.5.2.9). Catalysed by 5-oxoprolinase (ATP-hydrolysing): N4261_02280.
Propanoate <=> Propanoyl-CoA. ATP + Propanoate + CoA <=> AMP + Diphosphate + Propanoyl-CoA (R00925, EC 6.2.1.1, 6.2.1.17). Catalysed by acetyl-CoA synthetase: N4261_06895, acs; propionyl-CoA synthetase: N4261_15655.
Propanoate <=> Propanoyl phosphate. ATP + Propanoate <=> ADP + Propanoyl phosphate (R01353, EC 2.7.2.1). Catalysed by acetate kinase: N4261_00750.
D-Tagatose 1,6-bisphosphate <=> D-Glyceraldehyde 3-phosphate. D-Tagatose 1,6-bisphosphate <=> Glycerone phosphate + D-Glyceraldehyde 3-phosphate (R01069, EC 4.1.2.40). Catalysed by D-tagatose-1,6-bisphosphate aldolase subunit GatZ/KbaZ: N4261_21745.
myo-Inositol 4-phosphate <=> myo-Inositol. myo-Inositol 4-phosphate + H2O <=> myo-Inositol + Orthophosphate (R01186, EC 3.1.3.25). Catalysed by myo-inositol-1(or 4)-monophosphatase: N4261_03835, N4261_11145.
5-Hydroxy-N-formylkynurenine <=> 5-Hydroxykynurenine. 5-Hydroxy-N-formylkynurenine + H2O <=> 5-Hydroxykynurenine + Formate (R04911, EC 3.5.1.9). Catalysed by arylformamidase: kynB.
3,4-Dihydroxymandelaldehyde <=> 3,4-Dihydroxyphenylethyleneglycol. 3,4-Dihydroxyphenylethyleneglycol + NAD+ <=> 3,4-Dihydroxymandelaldehyde + NADH + H+ (R04880, EC 1.1.1.1). Catalysed by S-(hydroxymethyl)glutathione dehydrogenase / alcohol dehydrogenase: N4261_13240; alcohol dehydrogenase, propanol-preferring: N4261_14915.
UDP-L-arabinose <=> UDP-L-arabinofuranose (R09009, EC 5.4.99.9). Catalysed by UDP-galactopyranose mutase: glf.
sn-Glycerol 3-phosphate <=> Glycerone phosphate. sn-Glycerol 3-phosphate + NAD+ <=> Glycerone phosphate + NADH + H+ (R00842, EC 1.1.1.94). Catalysed by glycerol-3-phosphate dehydrogenase (NAD(P)+): N4261_22295.
sn-Glycerol 3-phosphate <=> Glycerone phosphate. sn-Glycerol 3-phosphate + NADP+ <=> Glycerone phosphate + NADPH + H+ (R00844, EC 1.1.1.94). Catalysed by glycerol-3-phosphate dehydrogenase (NAD(P)+): N4261_22295.
sn-Glycerol 3-phosphate <=> Glycerol. ATP + Glycerol <=> ADP + sn-Glycerol 3-phosphate (R00847, EC 2.7.1.30). Catalysed by glycerol kinase: glpK (N4261_01880).
sn-Glycerol 3-phosphate <=> Glycerone phosphate. sn-Glycerol 3-phosphate + FAD <=> Glycerone phosphate + FADH2 (R00848, EC 1.1.5.3). Catalysed by glycerol-3-phosphate dehydrogenase: glpD (N4261_01890), N4261_09070.
sn-Glycerol 3-phosphate <=> 1-Acyl-sn-glycerol 3-phosphate. Acyl phosphate + sn-Glycerol 3-phosphate <=> 1-Acyl-sn-glycerol 3-phosphate + Orthophosphate (R12241, EC 2.3.1.275). Catalysed by acyl phosphate:glycerol-3-phosphate acyltransferase: plsY (N4261_06985).
1-Organyl-2-lyso-sn-glycero-3-phosphocholine <=> 1-Radyl-2-acyl-sn-glycero-3-phosphocholine. 1-Radyl-2-acyl-sn-glycero-3-phosphocholine + H2O <=> 1-Organyl-2-lyso-sn-glycero-3-phosphocholine + Carboxylate (R07387, EC 3.1.1.4). Catalysed by phospholipase A1/A2: N4261_01765.
1,2-Diacyl-sn-glycerol <=> Phosphatidate. ATP + 1,2-Diacyl-sn-glycerol <=> ADP + Phosphatidate (R02240, EC 2.7.1.107). Catalysed by diacylglycerol kinase (ATP): N4261_19180.
N-Acetyl-D-glucosamine 6-phosphate <=> D-Glucosamine 6-phosphate. N-Acetyl-D-glucosamine 6-phosphate + H2O <=> D-Glucosamine 6-phosphate + Acetate (R02059, EC 3.5.1.25). Catalysed by N-acetylglucosamine-6-phosphate deacetylase: nagA (N4261_02880).
N-Acetyl-D-glucosamine 6-phosphate <=> N-Acetylmuramic acid 6-phosphate. (R)-Lactate + N-Acetyl-D-glucosamine 6-phosphate <=> N-Acetylmuramic acid 6-phosphate + H2O (R08555, EC 4.2.1.126). Catalysed by N-acetylmuramic acid 6-phosphate etherase: N4261_01750.
Pectate <=> 4-(4-Deoxy-alpha-D-gluc-4-enuronosyl)-D-galacturonate. Pectate <=> 4-(4-Deoxy-alpha-D-gluc-4-enuronosyl)-D-galacturonate + Pectate (R02361, EC 4.2.2.2). Catalysed by pectate lyase: N4261_22670.
4-(4-Deoxy-alpha-D-gluc-4-enuronosyl)-D-galacturonate <=> 5-Dehydro-4-deoxy-D-glucuronate. 4-(4-Deoxy-alpha-D-gluc-4-enuronosyl)-D-galacturonate <=> 2 5-Dehydro-4-deoxy-D-glucuronate (R04382, EC 4.2.2.6). Catalysed by oligogalacturonide lyase: N4261_21455.
5-Dehydro-4-deoxy-D-glucuronate <=> (4S)-4,6-Dihydroxy-2,5-dioxohexanoate (R04383, EC 5.3.1.17). Catalysed by 4-deoxy-L-threo-5-hexosulose-uronate ketol-isomerase: kduI (N4261_21485).
Digalacturonate <=> 4-Deoxy-L-threo-hex-4-enopyranuronate. Digalacturonate <=> 4-Deoxy-L-threo-hex-4-enopyranuronate + D-Galacturonate (R13198, EC 4.2.2.6). Catalysed by oligogalacturonide lyase: N4261_21455.
4-Deoxy-L-threo-hex-4-enopyranuronate <=> 5-Dehydro-4-deoxy-D-glucuronate (R13196, EC 4.2.99.25). Catalysed by unsaturated pyranuronate lyase: N4261_15625, N4261_21490.
Ethanolamine <=> Acetaldehyde. Ethanolamine <=> Acetaldehyde + Ammonia (R00749, EC 4.3.1.7). Catalysed by ethanolamine ammonia-lyase large subunit: N4261_04215; ethanolamine ammonia-lyase small subunit: eutC (N4261_04220).
CDP-diacylglycerol <=> Phosphatidylglycerophosphate. CDP-diacylglycerol + sn-Glycerol 3-phosphate <=> CMP + Phosphatidylglycerophosphate (R01801, EC 2.7.8.5). Catalysed by CDP-diacylglycerol---glycerol-3-phosphate 3-phosphatidyltransferase: pgsA (N4261_15525).
Phosphatidylglycerophosphate <=> Phosphatidylglycerol. Phosphatidylglycerophosphate + H2O <=> Phosphatidylglycerol + Orthophosphate (R02029, EC 3.1.3.27). Catalysed by phosphatidylglycerophosphatase A: N4261_24540.
Cardiolipin <=> Phosphatidylglycerol. 2 Phosphatidylglycerol <=> Cardiolipin + Glycerol (R07390, EC 2.7.8.-). Catalysed by cardiolipin synthase A/B: N4261_14420.
D-Glucose 6-phosphate <=> D-Glucose. ATP + D-Glucose <=> ADP + D-Glucose 6-phosphate (R00299, EC 2.7.1.2). Catalysed by glucokinase: glk, N4261_18020.
D-Glucose 6-phosphate <=> D-Fructose 6-phosphate (R00771, EC 5.3.1.9). Catalysed by glucose-6-phosphate isomerase: pgi.
